Path2Models BMID000000140923: Glycerolipid metabolism
Organism: Mycobacterium tuberculosis (strain ATCC 25177 / H37Ra)
7 reactions and 16 genes.
The model assigns no subsystems; reactions are grouped by the KEGG pathway of their KEGG reaction, so a group may be only a fragment of its pathway. Arrows are two-way because the pipeline did not curate directions.

1. ATP:(R)-glycerate 3-phosphotransferase, EC 2.7.1.31
   H(+) + 3-phospho-D-glycerate + ADP ⇌ D-glycerate + ATP  (intracellular)
   Genes: MRA_2221

2. D-Glyceraldehyde:NAD+ oxidoreductase, EC 1.2.1.3
   H2O + D-glyceraldehyde + NAD(+) ⇌ 2 H(+) + NADH(2-) + D-glycerate  (intracellular)
   Genes: MRA_0154 or MRA_0231 or MRA_0464 or MRA_0777 or MetaCyc_GJ8N_797_MONOMER

3. acyl-CoA:1-acyl-sn-glycerol-3-phosphate 2-O-acyltransferase, EC 2.3.1.51
   a 1,2-diacylglycerol-3-phosphate + CoA ⇌ 1-acyl-sn-glycerol 3-phosphate + acyl-CoA  (intracellular)
   Genes: MRA_2197 or MetaCyc_GJ8N_1995_MONOMER or MetaCyc_GJ8N_2266_MONOMER

4. acyl-CoA:sn-glycerol-3-phosphate 1-O-acyltransferase, EC 2.3.1.15
   CoA + 1-acyl-sn-glycerol 3-phosphate ⇌ acyl-CoA + sn-glycerol 3-phosphate(2-)  (intracellular)
   Genes: MRA_1563 or MRA_2507 or MetaCyc_GJ8N_1612_MONOMER or MetaCyc_GJ8N_2591_MONOMER

5. ATP:glycerol 3-phosphotransferase, EC 2.7.1.30
   H(+) + sn-glycerol 3-phosphate(2-) + ADP ⇌ ATP + alditol  (intracellular)
   Genes: MRA_3731 or MetaCyc_GJ8N_3847_MONOMER

6. sn-glycerol-3-phosphate phosphohydrolase, EC 3.1.3.21
   H2O + sn-glycerol 3-phosphate(2-) ⇌ alditol + phosphate  (intracellular)
   Genes: MRA_3731

7. ATP:1,2-diacylglycerol 3-phosphotransferase, EC 2.7.1.107
   H(+) + a 1,2-diacylglycerol-3-phosphate + ADP ⇌ ATP + 1,2-diacyl-sn-glycerol  (intracellular)
   Genes: MetaCyc_GJ8N_2343_MONOMER